One subsystem of Caulo (uditakankananonononono/mega27-02-virtual-cell), a genome-scale metabolic model of an organism or community that the file does not name: 10 reactions and 6 genes.
The model file names no subsystems; reactions are grouped by the subsystem or pathway that their identifiers have in BiGG, VMH, KEGG or MetaCyc, so a group may be only a fragment of its pathway.

1. Beta-glucosidase, EC 3.2.1.21, 3.2.1.74
   Cellobiose + H2O <-> 2 D-Glucose  (cytosol)
   Genes: CCNA_01019 or CCNA_03149

2. Maltose 6  phosphate glucosidase, EC 3.2.1.122
   H2O + Maltose 6'-phosphate <-> D-Glucose 6-phosphate + D-Glucose  (cytosol)

3. Beta-glucoside kinase
   ATP + Cellobiose + H2O -> ADP + D-Glucose 6-phosphate + D-Glucose + H+  (cytosol)

4. RXN-12960
   ATP + Maltose <-> ADP + H+ + Alpha-maltose 1-phosphate  (cytosol)
   Genes: CCNA_01193

5. Maltosyltransferase  4 units specific
   2 Alpha-maltose 1-phosphate -> Glycogen 4 units linear glucan + 2 Phosphate  (cytosol)

6. 1 4 alpha glucan branching enzyme  glyg4n   bglyg4n
   Glycogen 4 units linear glucan -> Branching glycogen 4 units  (cytosol)

7. Isoamylase
   Branching glycogen 4 units + H2O -> Maltotetraose  (cytosol)

8. Glycogen phosphorylase  4 units
   Glycogen 4 units linear glucan + 4 Phosphate -> 4 D-Glucose 1-phosphate  (cytosol)

9. Alpha glucosidase, EC 3.2.1.20
   H2O + Maltose -> 2 D-Glucose  (cytosol)
   Genes: CCNA_00831 or CCNA_02368

10. MNXR86162
   Maltose + Phosphate -> H2O + Maltose 6'-phosphate  (cytosol)
   Genes: CCNA_00738

Subsystem: Starch and sucrose metabolism